Cardiolipin Biosynthesis CL(18:0/18:1(11Z)/18:2(9Z,12Z)/18:1(11Z)) (SMP0093601, PW094622)

Organism: Rattus norvegicus
Category: Metabolite Pathway / Metabolic

Description:
Cardiolipin (CL) is an important component of the inner mitochondrial membrane where it constitutes about 20% of the total lipid composition. It is essential for the optimal function of numerous enzymes that are involved in mitochondrial energy metabolism (Wikipedia). Cardiolipin biosynthesis occurs mainly in the mitochondria, but there also exists an alternative synthesis route for CDP-diacylglycerol that takes place in the endoplasmic reticulum. This second route may supplement this pathway. All membrane-localized enzymes are coloured dark green in the image. First, dihydroxyacetone phosphate (or glycerone phosphate) from glycolysis is used by the cytosolic enzyme glycerol-3-phosphate dehydrogenase [NAD(+)] to synthesize sn-glycerol 3-phosphate. Second, the mitochondrial outer membrane enzyme glycerol-3-phosphate acyltransferase esterifies an acyl-group to the sn-1 position of sn-glycerol 3-phosphate to form 1-acyl-sn-glycerol 3-phosphate (lysophosphatidic acid or LPA). Third, the enzyme 1-acyl-sn-glycerol-3-phosphate acyltransferase converts LPA into phosphatidic acid (PA or 1,2-diacyl-sn-glycerol 3-phosphate) by esterifying an acyl-group to the sn-2 position of the glycerol backbone. PA is then transferred to the inner mitochondrial membrane to continue cardiolipin synthesis. Fourth, magnesium-dependent phosphatidate cytidylyltransferase catalyzes the conversion of PA into CDP-diacylglycerol. Fifth, CDP-diacylglycerol--glycerol-3-phosphate 3-phosphatidyltransferase synthesizes phosphatidylglycerophosphate (PGP). Sixth, phosphatidylglycerophosphatase and protein-tyrosine phosphatase dephosphorylates PGP to form phosphatidylglycerol (PG). Last, cardiolipin synthase catalyzes the synthesis of cardiolipin by transferring a phosphatidyl group from a second CDP-diacylglycerol to PG. It requires a divalent metal cation cofactor.

Reactions and transport:
1. NADH + Dihydroxyacetone phosphate + Hydrogen Ion => NAD + Glycerol 3-phosphate; enzyme: Glycerol-3-phosphate dehydrogenase [NAD(+)], cytoplasmic (Gpd1l)
2. Stearoyl-CoA + Glycerol 3-phosphate => Coenzyme A + LPA(18:0/0:0); enzyme: Glycerol-3-phosphate acyltransferase 2, mitochondrial (Gpat2)
3. LPA(18:0/0:0) + cis-Vaccenoyl-CoA => Coenzyme A + PA(18:0/18:1(11Z)); enzyme: 1-acylglycerol-3-phosphate O-acyltransferase 1
4. Transport: PA(18:0/18:1(11Z)) [Mitochondrial Outer Membrane] => PA(18:0/18:1(11Z)) [Mitochondrial Inner Membrane]
5. Cytidine triphosphate + PA(18:0/18:1(11Z)) => CDP-DG(18:0/18:1(11Z)) + Pyrophosphate; enzyme: Phosphatidate cytidylyltransferase (Cds2); EC 2.7.7.41
6. CDP-DG(18:0/18:1(11Z)) + Glycerol 3-phosphate => Cytidine monophosphate + PGP(18:0/18:1(11Z)); enzyme: CDP-diacylglycerol--glycerol-3-phosphate 3-phosphatidyltransferase (Pgs1); EC 2.7.8.5
7. Water + PGP(18:0/18:1(11Z)) => PG(18:0/18:1(11Z)) + Phosphate; enzyme: Phosphatidylglycerophosphatase and protein-tyrosine phosphatase 1 (Ptpmt1)
8. CDP-DG(18:2(9Z,12Z)/18:1(11Z)) + PG(18:0/18:1(11Z)) => Cytidine monophosphate + CL(18:0/18:1(11Z)/18:2(9Z,12Z)/18:1(11Z)); enzyme: Cardiolipin synthase (CMP-forming) (Crls1)

Linked pathways:
Glycolysis via Dihydroxyacetone phosphate

Proteins:
Phosphatidate cytidylyltransferase (Cds2, G3V8W2); Phosphatidylglycerophosphatase and protein-tyrosine phosphatase 1 (Ptpmt1, G3V7B6); CDP-diacylglycerol--glycerol-3-phosphate 3-phosphatidyltransferase (Pgs1, D4A5W8); Cardiolipin synthase (CMP-forming) (Crls1, Q5U2V5); Glycerol-3-phosphate dehydrogenase [NAD(+)] (Gpd1l, D3ZAP9); Glycerol-3-phosphate acyltransferase 2, mitochondrial (Gpat2, D3ZI76); 1-acylglycerol-3-phosphate O-acyltransferase 1

Metabolites:
CDP-DG(18:0/18:1(11Z)); CDP-DG(18:2(9Z,12Z)/18:1(11Z)); CL(18:0/18:1(11Z)/18:2(9Z,12Z)/18:1(11Z)); Coenzyme A; Cytidine monophosphate; Cytidine triphosphate; Dihydroxyacetone phosphate; Glycerol 3-phosphate; Hydrogen Ion; LPA(18:0/0:0); NAD; NADH; PA(18:0/18:1(11Z)); PG(18:0/18:1(11Z)); PGP(18:0/18:1(11Z)); Phosphate; Pyrophosphate; Stearoyl-CoA; Water; cis-Vaccenoyl-CoA

References:
PMID 15057822, PMID 22673903, PMID 15489334, PMID 15632090